# Lysine degradation - Bacillus velezensis TrigoCor1448
KEGG pathway bamt00310
Organism: Bacillus velezensis TrigoCor1448 (Prokaryotes > Bacteria > Bacilli > Bacillus)
The steps and any description are KEGG's general ones. This genome's genes are matched to them by orthology.
Class: Metabolism > Amino acid metabolism

[Reactions]
  5-Aminopentanoate <=> 5-Oxopentanoate. 5-Aminopentanoate + 2-Oxoglutarate <=> 5-Oxopentanoate + L-Glutamate (R02274, EC 2.6.1.48). Catalysed by 4-aminobutyrate aminotransferase / (S)-3-amino-2-methylpropionate transaminase / 5-aminovalerate transaminase: AJ82_02285.
  5-Oxopentanoate <=> Glutarate. 5-Oxopentanoate + NAD+ + H2O <=> Glutarate + NADH + H+ (R02401, EC 1.2.1.20). Catalysed by succinate-semialdehyde dehydrogenase / glutarate-semialdehyde dehydrogenase: gabD (AJ82_02290).
  Acetoacetyl-CoA => Acetyl-CoA. 2 Acetyl-CoA <=> CoA + Acetoacetyl-CoA (R00238, EC 2.3.1.9). Catalysed by acetyl-CoA C-acetyltransferase: AJ82_05925, AJ82_12710.
  L-Lysine <=> D-Lysine (R00460, EC 5.1.1.10). Catalysed by amino-acid racemase: AJ82_03050.
  [Dihydrolipoyllysine-residue succinyltransferase] S-glutaryldihydrolipoyllysine => Glutaryl-CoA. Glutaryl-CoA + Enzyme N6-(dihydrolipoyl)lysine <=> CoA + [Dihydrolipoyllysine-residue succinyltransferase] S-glutaryldihydrolipoyllysine (R02571, EC 2.3.1.61). Catalysed by 2-oxoglutarate dehydrogenase E2 component (dihydrolipoamide succinyltransferase): AJ82_10855.
  Enzyme N6-(dihydrolipoyl)lysine => Enzyme N6-(lipoyl)lysine. Enzyme N6-(dihydrolipoyl)lysine + NAD+ <=> Enzyme N6-(lipoyl)lysine + NADH + H+ (R07618, EC 1.8.1.4). Catalysed by dihydrolipoyl dehydrogenase: acoL (AJ82_04650), AJ82_08290, AJ82_12655.
  L-Lysine <=> (3S)-3,6-Diaminohexanoate (R00461, EC 5.4.3.2). Catalysed by lysine 2,3-aminomutase: AJ82_11080.
  Acetoacetate + Butanoyl-CoA => Acetoacetyl-CoA. Butanoyl-CoA + Acetoacetate <=> Butanoic acid + Acetoacetyl-CoA (R01365, EC 2.8.3.9). Catalysed by acetate CoA/acetoacetate CoA-transferase alpha subunit: AJ82_11100; acetate CoA/acetoacetate CoA-transferase beta subunit: AJ82_11095.
  D-Lysine <=> 6-Amino-2-oxohexanoate. D-Lysine + 2-Oxo acid <=> 6-Amino-2-oxohexanoate + D-Amino acid (R02851, EC 2.6.1.21). Catalysed by D-alanine transaminase: AJ82_05540.
  4-Trimethylammoniobutanal => 4-Trimethylammoniobutanoate. 4-Trimethylammoniobutanal + NAD+ + H2O <=> 4-Trimethylammoniobutanoate + NADH + H+ (R03283, EC 1.2.1.3). Catalysed by aldehyde dehydrogenase (NAD+): AJ82_10825, AJ82_15095, AJ82_20805.
